BiGGr 1441627_14: Citric Acid Cycle
Organism: Escherichia coli str. Sanji (genome 1441627.14)
12 reactions and 21 genes.
The model file names no subsystems; reactions are grouped by the subsystem or pathway that their identifiers have in BiGG, VMH, KEGG or MetaCyc, so a group may be only a fragment of its pathway.

reaction | equation | compartment | EC | gene rule | PMID
FRD3: fumarate reductase | 2-demethylmenaquinol-8 + fumarate(2-) → 2-demethylmenaquinone-8 + succinate(2-) | cytosol | 1.3.99.1 | CNLHDLOB_04418 and CNLHDLOB_04417 and CNLHDLOB_04419 and CNLHDLOB_04420 | -
SUCOAS: succinyl-CoA synthetase (ADP-forming) | ATP(4-) + coenzyme A(4-) + succinate(2-) ⇌ ADP(3-) + phosphate + succinyl-CoA(5-) | cytosol | 6.2.1.5 | CNLHDLOB_00790 and CNLHDLOB_00789 | -
FUM: fumarase | fumarate(2-) + H2O ⇌ (S)-malate(2-) | cytosol | 4.2.1.2 | CNLHDLOB_01657 or CNLHDLOB_04318 or CNLHDLOB_01656 | -
MDH3: Malate dehydrogenase (menaquinone 8 as acceptor) | (S)-malate(2-) + menaquinone-8 → menaquinol-8 + oxaloacetate(2-) | cytosol | - | CNLHDLOB_02270 | -
FRD2: fumarate reductase | fumarate(2-) + menaquinol-8 → menaquinone-8 + succinate(2-) | cytosol | - | CNLHDLOB_04418 and CNLHDLOB_04417 and CNLHDLOB_04419 and CNLHDLOB_04420 | -
CS: citrate synthase | acetyl-CoA(4-) + H2O + oxaloacetate(2-) → citrate(3-) + coenzyme A(4-) + hydron | cytosol | 2.3.3.1, 2.3.3.16, 2.3.3.3 | CNLHDLOB_00781 | -
CITL: Citrate lyase | citrate(3-) → acetate + oxaloacetate(2-) | cytosol | 4.1.3.6 | CNLHDLOB_00677 and CNLHDLOB_00680 and CNLHDLOB_00679 and CNLHDLOB_00678 | -
AKGDH: 2-Oxogluterate dehydrogenase | 2-oxoglutarate(2-) + coenzyme A(4-) + NAD(1-) → CO2 + NADH(2-) + succinyl-CoA(5-) | cytosol | 1.2.1.52, 1.2.4.2, 1.8.1.4 | CNLHDLOB_00788 and CNLHDLOB_00111 and CNLHDLOB_00787 | -
MDH2: Malate dehydrogenase (ubiquinone 8 as acceptor) | (S)-malate(2-) + ubiquinone-8 → oxaloacetate(2-) + ubiquinol-8 | cytosol | - | CNLHDLOB_02270 | -
MOX: malate oxidase | (S)-malate(2-) + dioxygen → hydrogen peroxide + oxaloacetate(2-) | cytosol | 1.1.5.4 | - | -
ACONTb: aconitase (half-reaction B, Isocitrate hydro-lyase) | cis-aconitate(3-) + H2O ⇌ isocitrate(3-) | cytosol | 4.2.1.3 | CNLHDLOB_00113 or CNLHDLOB_01381 | -
ICDHyr: isocitrate dehydrogenase (NADP) | isocitrate(3-) + NADP(3-) ⇌ 2-oxoglutarate(2-) + CO2 + NADPH(4-) | cytosol | 1.1.1.42 | CNLHDLOB_01253 | -

Genes: CNLHDLOB_00781, CNLHDLOB_01253, CNLHDLOB_04418, CNLHDLOB_04417, CNLHDLOB_04419, CNLHDLOB_04420, CNLHDLOB_01657, CNLHDLOB_04318, CNLHDLOB_01656, CNLHDLOB_00677, CNLHDLOB_00680, CNLHDLOB_00679, CNLHDLOB_00678, CNLHDLOB_00788, CNLHDLOB_00111, CNLHDLOB_00787, CNLHDLOB_02270, CNLHDLOB_00790, CNLHDLOB_00789, CNLHDLOB_00113, CNLHDLOB_01381